Fructose and mannose metabolism in an organism or community that the file does not name
Subsystem of NP_bin_27_pep (JianfengLiu1/Biohydrogen_GEMs_iMeta), a genome-scale metabolic model of an organism or community that the file does not name. It holds 5 reactions and 2 genes.
The model file names no subsystems; reactions are grouped by the subsystem or pathway that their identifiers have in BiGG, VMH, KEGG or MetaCyc, so a group may be only a fragment of its pathway.

1. A6PAG
   ATP + D-Galactose -> ADP + D-Galactose 6-phosphate + H+  (cytosol)

2. CD6P
   CTP + D-Fructose 6-phosphate -> CDP + D-Fructose 1,6-bisphosphate + H+  (cytosol)
   Genes: NP_bin_27_GM000448

3. D Fructose 1 phosphate D glyceraldehyde 3 phosphate lyase, EC 4.1.2.13
   D-Fructose 1-phosphate <-> Dihydroxyacetone phosphate + D-Glyceraldehyde  (cytosol)
   Genes: NP_bin_27_GM000178

4. ID6P
   D-Fructose 6-phosphate + ITP -> D-Fructose 1,6-bisphosphate + H+ + IDP  (cytosol)
   Genes: NP_bin_27_GM000448

5. UTP:D-fructose-6-phosphate 1-phosphotransferase EC:2.7.1.11
   D-Fructose 6-phosphate + UTP -> D-Fructose 1,6-bisphosphate + H+ + UDP  (cytosol)
   Genes: NP_bin_27_GM000448

Genes: NP_bin_27_GM000448, NP_bin_27_GM000178